One subsystem of 29382.24 (emmamglass/PATHGENN), a genome-scale metabolic model of Staphylococcus cohnii: 20 reactions and 26 genes.
The model file names no subsystems; reactions are grouped by the subsystem or pathway that their identifiers have in BiGG, VMH, KEGG or MetaCyc, so a group may be only a fragment of its pathway.
Gene identifiers with a prefix, such as ful:C4N20_13790, appear to be sequence matches in KEGG and can belong to other species.

reaction | equation | compartment | EC | gene rule | PMID
L-Arogenate hydro-lyase (decarboxylating) | Pretyrosine + H+ → H2O + CO2 + L-Phenylalanine | cytosol | 4.2.1.51, 4.2.1.91 | ful:C4N20_13790 or rsy:RSUY_25790 or fha:CDV26_08195 or scoh:BZ166_08840 | -
Dahpsyn-Rxn.N | D-Erythrose4-phosphate + H2O + Phosphoenolpyruvate → DAHP + Phosphate | cytosol | 2.5.1.54, 4.1.2.15 | scoh:BZ166_09710 | -
3-Dehydroquinate-Synthase-Rxn.D | DAHP → Phosphate + 5-Dehydroquinate | cytosol | 4.2.3.4 | scoh:BZ166_10995 | -
3-DEHYDROQUINATE-DEHYDRATASE-RXN | 5-Dehydroquinate ⇌ 3-Dehydroshikimate + H2O | cytosol | 4.2.1.10 | puv:PUV_21100 or snl:BJD96_10650 | -
Shikimate 5-Dehydrogenase | Shikimate + NADP ⇌ NADPH + H+ + 3-Dehydroshikimate | cytosol | 1.1.1.25, 1.1.1.282 | puv:PUV_21100 or msu:MS0133 or scoh:BZ166_10400 | -
3-Dehydroshikimate hydro-lyase | 3-Dehydroshikimate → Protocatechuate + H2O | cytosol | 4.2.1.118 | anr:Ana3638_20680 | -
L-arogenate:2-oxoglutarate aminotransferase | Oxaloacetate + Pretyrosine ⇌ L-Aspartate + Prephenate | cytosol | 2.6.1.57, 2.6.1.78 | mdv:C5Q96_00430 | -
Prephenate Dehydratase | Prephenate + H+ → H2O + CO2 + Phenylpyruvate | cytosol | 4.2.1.51, 4.2.1.91 | ful:C4N20_13790 or rsy:RSUY_25790 or fha:CDV26_08195 or scoh:BZ166_08840 | -
Prephenate Dehydrogenase | NAD + Prephenate → NADH + CO2 + p-hydroxyphenylpyruvate | cytosol | 1.3.1.12 | scoh:BZ166_11480 | -
ATP:shikimate 3-phosphotransferase | ATP + Shikimate ⇌ ADP + H+ + 3-phosphoshikimate | cytosol | 2.7.1.71 | snl:BJD96_06660 | -
3-Phosphoshikimate 1-Carboxyvinyltransferase | 3-phosphoshikimate + Phosphoenolpyruvate → Phosphate + 5-O--1-Carboxyvinyl-3-phosphoshikimate | cytosol | 2.5.1.19 | scoh:BZ166_11000 or een:BBD30_05545 | -
Chorismate Synthase | 5-O--1-Carboxyvinyl-3-phosphoshikimate → Phosphate + Chorismate | cytosol | 4.2.3.5 | snl:BJD96_06960 | -
Chorismate Mutase | Chorismate → Prephenate | cytosol | 5.4.99.5 | scoh:BZ166_09710 or scoh:BZ166_10180 | -
ANS | L-Glutamine + Chorismate → Pyruvate + L-Glutamate + H+ + Anthranilate | cytosol | 4.1.3.27 | scoh:BZ166_11470 or scoh:BZ166_11475 | -
ANPRT | Anthranilate + PRPP → PPi + H+ + N-5-phosphoribosyl-anthranilate | cytosol | 2.4.2.18 | daa:AKL17_1428 or snl:BJD96_07485 | -
Pra Isomerase | N-5-phosphoribosyl-anthranilate ⇌ 1-(2-carboxyphenylamino)-1-deoxyribulose 5-phosphate | cytosol | 5.3.1.24 | scoh:BZ166_11455 | -
1-(2-Carboxyphenylamino)-1-deoxy-D-ribulose-5-phosphate | 1-(2-carboxyphenylamino)-1-deoxyribulose 5-phosphate + H+ → Indoleglycerol phosphate + H2O + CO2 | cytosol | 4.1.1.48 | scoh:BZ166_11460 | -
(1S,2R)-1-C-(Indol-3-Yl)Glycerol 3-Phosphate D-Glyceraldehyde-3-Phosphate-Lyase | Indoleglycerol phosphate ⇌ indol + Glyceraldehyde3-phosphate | cytosol | 4.1.2.8, 4.2.1.20 | scoh:BZ166_11450 or scoh:BZ166_11445 | -
L-Serine hydro-lyase (adding indoleglycerol-phosphate) | L-Serine + indol → L-Tryptophan + H2O | cytosol | 4.2.1.122, 4.2.1.20 | scoh:BZ166_11450 or scoh:BZ166_11445 | -
Chorismate Pyruvate-Lyase (Amino-Accepting; Anthranilate-Forming) | NH3 + Chorismate → H2O + Pyruvate + H+ + Anthranilate | cytosol | 4.1.3.27 | scoh:BZ166_11470 or scoh:BZ166_11475 | -

Genes: scoh:BZ166_11460, scoh:BZ166_11455, daa:AKL17_1428, snl:BJD96_07485, ful:C4N20_13790, rsy:RSUY_25790, fha:CDV26_08195, scoh:BZ166_08840, scoh:BZ166_09710, scoh:BZ166_10180, puv:PUV_21100, snl:BJD96_10650, msu:MS0133, scoh:BZ166_10400, snl:BJD96_06960, scoh:BZ166_11000, een:BBD30_05545, mdv:C5Q96_00430, scoh:BZ166_11450, scoh:BZ166_11445, scoh:BZ166_11470, scoh:BZ166_11475, scoh:BZ166_11480, scoh:BZ166_10995, snl:BJD96_06660, anr:Ana3638_20680

Subsystem: Phenylalanine, tyrosine and tryptophan biosynthesis